The Consensus Genome-Scale Metabolic Model of Yeast (hongzhonglu/digital_cell_course): Transport [er, g]
Organism: Saccharomyces cerevisiae S288C
40 reactions.

1. ceramide-2' (sphinganine:n-C24:0OH) transport
   ceramide-2' (C24) [endoplasmic reticulum] <-> ceramide-2' (C24) [Golgi]
   Evidence: PMID 12484746

2. ceramide-2' (sphinganine:n-C26:0OH) transport
   ceramide-2' (C26) [endoplasmic reticulum] <-> ceramide-2' (C26) [Golgi]
   Evidence: PMID 12484746

3. ceramide-3 (Phytosphingosine:n-C24:0OH) transport
   ceramide-3 (C24) [endoplasmic reticulum] <-> ceramide-3 (C24) [Golgi]
   Evidence: PMID 12484746

4. ceramide-3 (Phytosphingosine:n-C26:0OH) transport
   ceramide-3 (C26) [endoplasmic reticulum] <-> ceramide-3 (C26) [Golgi]
   Evidence: PMID 12484746

5. ceramide transport
   ceramide-1 (C24) [Golgi] <-> ceramide-1 (C24) [endoplasmic reticulum]

6. ceramide transport
   ceramide-2 (C24) [Golgi] <-> ceramide-2 (C24) [endoplasmic reticulum]

7. ceramide transport
   ceramide-4 (C24) [Golgi] <-> ceramide-4 (C24) [endoplasmic reticulum]

8. ceramide transport
   ceramide-1 (C26) [Golgi] <-> ceramide-1 (C26) [endoplasmic reticulum]

9. ceramide transport
   ceramide-2 (C26) [Golgi] <-> ceramide-2 (C26) [endoplasmic reticulum]

10. ceramide transport
   ceramide-4 (C26) [Golgi] <-> ceramide-4 (C26) [endoplasmic reticulum]

11. IPC transport
   inositol-P-ceramide A (C24) [Golgi] <-> inositol-P-ceramide A (C24) [endoplasmic reticulum]

12. IPC transport
   inositol-P-ceramide B (C24) [Golgi] <-> inositol-P-ceramide B (C24) [endoplasmic reticulum]

13. IPC transport
   inositol-P-ceramide B' (C24) [Golgi] <-> inositol-P-ceramide B' (C24) [endoplasmic reticulum]

14. IPC transport
   inositol-P-ceramide C (C24) [Golgi] <-> inositol-P-ceramide C (C24) [endoplasmic reticulum]

15. IPC transport
   inositol-P-ceramide D (C24) [Golgi] <-> inositol-P-ceramide D (C24) [endoplasmic reticulum]

16. IPC transport
   inositol-P-ceramide A (C26) [Golgi] <-> inositol-P-ceramide A (C26) [endoplasmic reticulum]

17. IPC transport
   inositol-P-ceramide B (C26) [Golgi] <-> inositol-P-ceramide B (C26) [endoplasmic reticulum]

18. IPC transport
   inositol-P-ceramide B' (C26) [Golgi] <-> inositol-P-ceramide B' (C26) [endoplasmic reticulum]

19. IPC transport
   inositol-P-ceramide C (C26) [Golgi] <-> inositol-P-ceramide C (C26) [endoplasmic reticulum]

20. IPC transport
   inositol-P-ceramide D (C26) [Golgi] <-> inositol-P-ceramide D (C26) [endoplasmic reticulum]

21. M(IP)2C transport
   inositol phosphomannosylinositol phosphoceramide A (C24) [Golgi] <-> inositol phosphomannosylinositol phosphoceramide A (C24) [endoplasmic reticulum]

22. M(IP)2C transport
   inositol phosphomannosylinositol phosphoceramide B (C24) [Golgi] <-> inositol phosphomannosylinositol phosphoceramide B (C24) [endoplasmic reticulum]

23. M(IP)2C transport
   inositol phosphomannosylinositol phosphoceramide B' (C24) [Golgi] <-> inositol phosphomannosylinositol phosphoceramide B' (C24) [endoplasmic reticulum]

24. M(IP)2C transport
   inositol phosphomannosylinositol phosphoceramide C (C24) [Golgi] <-> inositol phosphomannosylinositol phosphoceramide C (C24) [endoplasmic reticulum]

25. M(IP)2C transport
   inositol phosphomannosylinositol phosphoceramide D (C24) [Golgi] <-> inositol phosphomannosylinositol phosphoceramide D (C24) [endoplasmic reticulum]

26. M(IP)2C transport
   inositol phosphomannosylinositol phosphoceramide A (C26) [Golgi] <-> inositol phosphomannosylinositol phosphoceramide A (C26) [endoplasmic reticulum]

27. M(IP)2C transport
   inositol phosphomannosylinositol phosphoceramide B (C26) [Golgi] <-> inositol phosphomannosylinositol phosphoceramide B (C26) [endoplasmic reticulum]

28. M(IP)2C transport
   inositol phosphomannosylinositol phosphoceramide B' (C26) [Golgi] <-> inositol phosphomannosylinositol phosphoceramide B' (C26) [endoplasmic reticulum]

29. M(IP)2C transport
   inositol phosphomannosylinositol phosphoceramide C (C26) [Golgi] <-> inositol phosphomannosylinositol phosphoceramide C (C26) [endoplasmic reticulum]

30. M(IP)2C transport
   inositol phosphomannosylinositol phosphoceramide D (C26) [Golgi] <-> inositol phosphomannosylinositol phosphoceramide D (C26) [endoplasmic reticulum]

31. MIPC transport
   mannosylinositol phosphorylceramide A (C24) [Golgi] <-> mannosylinositol phosphorylceramide A (C24) [endoplasmic reticulum]

32. MIPC transport
   mannosylinositol phosphorylceramide B (C24) [Golgi] <-> mannosylinositol phosphorylceramide B (C24) [endoplasmic reticulum]

33. MIPC transport
   mannosylinositol phosphorylceramide B' (C24) [Golgi] <-> mannosylinositol phosphorylceramide B' (C24) [endoplasmic reticulum]

34. MIPC transport
   mannosylinositol phosphorylceramide C (C24) [Golgi] <-> mannosylinositol phosphorylceramide C (C24) [endoplasmic reticulum]

35. MIPC transport
   mannosylinositol phosphorylceramide D (C24) [Golgi] <-> mannosylinositol phosphorylceramide D (C24) [endoplasmic reticulum]

36. MIPC transport
   mannosylinositol phosphorylceramide A (C26) [Golgi] <-> mannosylinositol phosphorylceramide A (C26) [endoplasmic reticulum]

37. MIPC transport
   mannosylinositol phosphorylceramide B (C26) [Golgi] <-> mannosylinositol phosphorylceramide B (C26) [endoplasmic reticulum]

38. MIPC transport
   mannosylinositol phosphorylceramide B' (C26) [Golgi] <-> mannosylinositol phosphorylceramide B' (C26) [endoplasmic reticulum]

39. MIPC transport
   mannosylinositol phosphorylceramide C (C26) [Golgi] <-> mannosylinositol phosphorylceramide C (C26) [endoplasmic reticulum]

40. MIPC transport
   mannosylinositol phosphorylceramide D (C26) [Golgi] <-> mannosylinositol phosphorylceramide D (C26) [endoplasmic reticulum]